One subsystem of Model Exported from COBRA Toolbox (emilpaulitz/PCM), a genome-scale metabolic model of an organism or community that the file does not name: 12 reactions and 5 genes.

- 2 Hydrogen peroxide + 0.447034 prot_standard → 2 H2O, water + O2, oxygen in the chloroplast. hydrogen-peroxide:hydrogen-peroxide oxidoreductase (EC 1.11.1.21, 1.11.1.6), no gene assigned. Imported from aragem model, gpr from Uniprot
- H2O, water + [FA0705] CoA 2:0 [Acetyl coenzyme A] + Oxaloacetate + 0.447034 prot_standard → H+, proton + Citrate + Coenzyme A in the chloroplast. acetyl-CoA:oxaloacetate C-acetyltransferase (thioester-hydrolysing) (EC 2.3.3.1, 2.3.3.3, 2.3.3.5, 2.3.3.16), no gene assigned.
- alpha-Ketoglutarate, 2-Oxoglutarate + Glutamine + 2 H+, proton + 2 Reduced ferredoxin + 0.300468 prot_G00490 → 2 Glutamate + 2 Oxidized ferredoxin in the chloroplast. L-glutamate:ferredoxin oxidoreductase (transaminating) (EC 1.4.7.1), encoded by ATTanz_1_2G40430.
- alpha-Ketoglutarate, 2-Oxoglutarate + Glutamine + 2 H+, proton + 2 Reduced ferredoxin + 0.298901 prot_G01377 → 2 Glutamate + 2 Oxidized ferredoxin in the chloroplast. L-glutamate:ferredoxin oxidoreductase (transaminating) (EC 1.4.7.1), encoded by ATTanz_1_5G13010.
- alpha-Ketoglutarate, 2-Oxoglutarate + Glutamine + 2 H+, proton + 2 Reduced ferredoxin + 0.409394 prot_G01262 → 2 Glutamate + 2 Oxidized ferredoxin in the chloroplast. L-glutamate:ferredoxin oxidoreductase (transaminating) (EC 1.4.7.1), encoded by ATTanz_1_5G53180.
- Citrate + 4.73056 prot_G00540 → H2O, water + cis-Aconitate in the chloroplast. citrate hydro-lyase (cis-aconitate-forming) (EC 4.2.1.3), encoded by ATTanz_1_2G13900.
- H2O, water + 10-Formyltetrahydrofolate + 0.447034 prot_standard → Formate + H+, proton + 5,6,7,8-Tetrahydrofolate in the chloroplast. 10-formyltetrahydrofolate amidohydrolase (EC 3.5.1.10), no gene assigned. Evidence and GPR from Uniprot or BRENDA
- H2O, water + cis-Aconitate + 4.82153 prot_G00540 → Citrate in the chloroplast. citrate hydro-lyase (cis-aconitate-forming) (reversible) (EC 4.2.1.3), encoded by ATTanz_1_2G13900.
- H2O, water + cis-Aconitate + 4.82153 prot_G00540 → Isocitrate in the chloroplast. isocitrate hydro-lyase (cis-aconitate-forming) (reversible) (EC 4.2.1.3), encoded by ATTanz_1_2G13900.
- Isocitrate + 22.7927 prot_G00540 → H2O, water + cis-Aconitate in the chloroplast. isocitrate hydro-lyase (cis-aconitate-forming) (EC 4.2.1.3), encoded by ATTanz_1_2G13900.
- Nicotinamide adenine dinucleotide - reduced + Hydroxypyruvate + 0.447034 prot_standard → Glycerate + Nicotinamide adenine dinucleotide in the chloroplast. D-glycerate:NAD+ 2-oxidoreductase (EC 1.1.1.26, 1.1.1.29, 1.1.1.81), no gene assigned. Imported from aragem model, gpr from Uniprot
- Nicotinamide adenine dinucleotide phosphate - reduced + Hydroxypyruvate + 0.161457 prot_F4I907 → Nicotinamide adenine dinucleotide phosphate + Glycerate in the chloroplast. D-glycerate:NADP+ 2-oxidoreductase (EC 1.1.1.79, 1.1.1.81), encoded by At1g17650. Imported from aragem model, gpr from Uniprot

Genes: ATTanz_1_2G40430, ATTanz_1_5G13010, ATTanz_1_5G53180, ATTanz_1_2G13900, At1g17650

Subsystem: Glyoxylate and dicarboxylate metabolism